A KEGG organism pathway
Organism: Burkholderia pseudomallei BPC006 (Prokaryotes > Bacteria > Betaproteobacteria > Burkholderia)
Genes are placed on KEGG's reference pathway by orthology. The organism may not use every step.
Only part of this genome's gene assignments is listed here.

## Reactions
  dTDP-glucose => dTDP-4-oxo-6-deoxy-D-glucose. dTDP-glucose <=> dTDP-4-oxo-6-deoxy-D-glucose + H2O (R06513, EC 4.2.1.46). Catalysed by dTDP-glucose 4,6-dehydratase: BPC006_I3185.

The pathway described above: Acarbose and validamycin biosynthesis - Burkholderia pseudomallei BPC006
KEGG pathway bpq00525
Class: Metabolism > Biosynthesis of other secondary metabolites
